MAG1 (Sahak212/metabolic_models): folate transformations I
Organism: an organism or community that the file does not name
11 reactions and 3 genes.

- NAD + 5-10-Methylenetetrahydrofolate <=> NADH + 5-10-Methenyltetrahydrofolate in the cytosol. 5,10-methylenetetrahydrofolate:NAD+ oxidoreductase (EC 1.5.1.15), encoded by gnl_Prokka_MAG1_2_228154_228963.
- NADP + 5-10-Methylenetetrahydrofolate <=> NADPH + 5-10-Methenyltetrahydrofolate in the cytosol. 5,10-methylenetetrahydrofolate:NADP+ oxidoreductase (EC 1.5.1.5), encoded by gnl_Prokka_MAG1_2_228154_228963.
- H2O + 5-10-Methenyltetrahydrofolate <=> H+ + 10-Formyltetrahydrofolate in the cytosol. 5,10-Methenyltetrahydrofolate 5-hydrolase(decyclizing) (EC 3.5.4.9), encoded by gnl_Prokka_MAG1_2_228154_228963.
- H+ + NADPH + 5-10-Methylenetetrahydrofolate => NADP + 5-Methyltetrahydrofolate in the cytosol. 5-methyltetrahydrofolate:NADP+ oxidoreductase (EC 1.5.1.20, 1.1.1.171), no gene assigned.
- Homocysteine + 5-Methyltetrahydrofolate => L-Methionine + Tetrahydrofolate in the cytosol. 5-Methyltetrahydrofolate:L-homocysteine S-methyltransferase (EC 2.1.1.13), encoded by gnl_Prokka_MAG1_2_398225_397356.
- ATP + Formate + Tetrahydrofolate => ADP + Phosphate + 10-Formyltetrahydrofolate in the cytosol. Formate:tetrahydrofolate ligase (ADP-forming) (EC 6.3.4.3), no gene assigned.
- H2O + Glycine + 5-10-Methylenetetrahydrofolate <=> L-Serine + Tetrahydrofolate in the cytosol. 5,10-Methylenetetrahydrofolate:glycine hydroxymethyltransferase (EC 2.1.2.1), encoded by gnl_Prokka_MAG1_2_226955_228043.
- L-Serine + H4MPT => H2O + Glycine + 5,10-Methylenetetrahydromethanopterin in the cytosol. 5,10-methylenetetrahydromethanopterin:glycine hydroxymethyltransferase (EC 2.1.2.1), encoded by gnl_Prokka_MAG1_2_226955_228043.
- H+ + NADH + 5-10-Methylenetetrahydrofolate => NAD + 5-Methyltetrahydrofolate in the cytosol. 5-methyltetrahydrofolate:NAD+ oxidoreductase (EC 1.5.1.20, 1.1.1.171), no gene assigned.
- 2 H+ + 5-10-Methylenetetrahydrofolate + 2 Reducedferredoxin => 5-Methyltetrahydrofolate + 2 Oxidizedferredoxin in the cytosol. 5-methyltetrahydrofolate:ferredoxin oxidoreductase (EC 1.5.7.1), no gene assigned.
- 5-Methyltetrahydropteroyltri-L-glutamate + Selenohomocysteine <=> Tetrahydropteroyltri-L-glutamate + Selenomethionine in the cytosol. 5-methyltetrahydropteroyltri-L-glutamate:L-selenohomocysteine Se-methyltransferase (EC 2.1.1.13), encoded by gnl_Prokka_MAG1_2_398225_397356.

Genes: gnl_Prokka_MAG1_2_226955_228043, gnl_Prokka_MAG1_2_398225_397356, gnl_Prokka_MAG1_2_228154_228963